Transport, Outer Membrane Porin in an organism or community that the file does not name
Subsystem of SRR9275450.asm1 (Gibbons-Lab/2021_microbiome_course_data), a genome-scale metabolic model of an organism or community that the file does not name. It holds 76 reactions and 1 gene.
The model file names no subsystems; reactions are grouped by the subsystem or pathway that their identifiers have in BiGG, VMH, KEGG or MetaCyc, so a group may be only a fragment of its pathway.

1. 4-aminobutyrate transport via diffusion (extracellular to periplasm)
   4-Aminobutanoate [extracellular space] ⇌ 4-Aminobutanoate [periplasm]

2. N-Acetyl-D-glucosamine transport via diffusion (extracellular to periplasm)
   N-Acetyl-D-glucosamine [extracellular space] ⇌ N-Acetyl-D-glucosamine [periplasm]

3. Adenine transport via diffusion (extracellular to periplasm)
   Adenine [extracellular space] ⇌ Adenine [periplasm]

4. AEP transport via diffusion extracellular to periplasm
   2-Aminoethylphosphonate [extracellular space] ⇌ 2-Aminoethylphosphonate [periplasm]

5. L-alanine transport via diffusion (extracellular to periplasm)
   L-Alanine [extracellular space] ⇌ L-Alanine [periplasm]

6. GlcNAc-anhMurNAc transport via diffusion (extracellular to periplasm)
   N-Acetyl-D-glucosamine(anhydrous)N-Acetylmuramic acid [extracellular space] ⇌ N-Acetyl-D-glucosamine(anhydrous)N-Acetylmuramic acid [periplasm]

7. Arbutin transport via diffusion (extracellular to periplasm)
   Arbutin [extracellular space] → Arbutin [periplasm]

8. L-arabinose transport via diffusion (extracellular to periplasm)
   L-Arabinose [extracellular space] ⇌ L-Arabinose [periplasm]

9. L-arginine transport via diffusion (extracellular to periplasm)
   L-Arginine [extracellular space] ⇌ L-Arginine [periplasm]

10. Arsenite transport via diffusion (extracellular to periplasm)
   Arsenite [extracellular space] ⇌ Arsenite [periplasm]

11. Beta-alanine transport via diffusion (extracellular to periplasm)
   Beta-Alanine [extracellular space] ⇌ Beta-Alanine [periplasm]

12. Cadmium (Cd+2) transport via diffusion (extracellular to periplasm)
   Cadmium [extracellular space] ⇌ Cadmium [periplasm]

13. Choline transport via diffusion (extracellular to periplasm)
   Choline [extracellular space] ⇌ Choline [periplasm]

14. Chitobiose transport via diffusion (extracellular to periplasm)
   N,N'-diacetylchitobiose [extracellular space] ⇌ N,N'-diacetylchitobiose [periplasm]

15. Citrate transport via diffusion (extracellular to periplasm)
   Citrate [extracellular space] ⇌ Citrate [periplasm]

16. Cellobiose transport transport via diffusion extracellular to periplasm
   Cellobiose [extracellular space] ⇌ Cellobiose [periplasm]

17. Chloride (Cl-1) transport via diffusion (extracellular to periplasm)
   Chloride [extracellular space] ⇌ Chloride [periplasm]

18. Chloramphenicol transport via diffusion (extracellular to periplasm)
   Chloramphenicol [extracellular space] ⇌ Chloramphenicol [periplasm]

19. CO2 transport via diffusion (extracellular to periplasm)
   CO2 [extracellular space] ⇌ CO2 [periplasm]
   Genes: none (spontaneous)

20. L-carnitine transport via diffusion (extracellular to periplasm)
   L-Carnitine [extracellular space] ⇌ L-Carnitine [periplasm]

21. Decanoate transport via diffusion (extracellular to periplasm)
   Decanoate (n-C10:0) [extracellular space] ⇌ Decanoate (n-C10:0) [periplasm]

22. D-serine transport via diffusion (extracellular to periplasm)
   D-Serine [extracellular space] ⇌ D-Serine [periplasm]

23. Ethanolamine transport via diffusion (extracellular)
   Ethanolamine [extracellular space] ⇌ Ethanolamine [periplasm]

24. Iron (II) transport via diffusion (extracellular to periplasm)
   Fe2+ [extracellular space] ⇌ Fe2+ [periplasm]

25. Iron (III) transport via diffusion (extracellular to periplasm)
   Iron (Fe3+) [extracellular space] ⇌ Iron (Fe3+) [periplasm]

26. Glycero-3-phosphocholine transport via diffusion (extracellular to periplasm)
   Sn-Glycero-3-phosphocholine [extracellular space] ⇌ Sn-Glycero-3-phosphocholine [periplasm]

27. Glycero-3-phosphoethanolamine transport via diffusion (extracellular to periplasm)
   Sn-Glycero-3-phosphoethanolamine [extracellular space] ⇌ Sn-Glycero-3-phosphoethanolamine [periplasm]

28. Glycero-3-phospho-1-inositol transport via diffusion (extracellular to periplasm)
   Sn-Glycero-3-phospho-1-inositol [extracellular space] ⇌ Sn-Glycero-3-phospho-1-inositol [periplasm]

29. Glycerophosphserine transport via diffusion (extracellular to periplasm)
   Glycerophosphoserine [extracellular space] ⇌ Glycerophosphoserine [periplasm]

30. D-galactose transport via diffusion (extracellular to periplasm)
   D-Galactose [extracellular space] ⇌ D-Galactose [periplasm]

31. L-glutamine transport via diffusion (extracellular to periplasm)
   L-Glutamine [extracellular space] ⇌ L-Glutamine [periplasm]

32. Glycine betaine transport via diffusion (extracellular to periplasm)
   Glycine betaine [extracellular space] ⇌ Glycine betaine [periplasm]

33. H2O transport via diffusion (extracellular to periplasm)
   H2O [extracellular space] ⇌ H2O [periplasm]
   Genes: none (spontaneous)

34. L-histidine transport via diffusion (extracellular to periplasm)
   L-Histidine [extracellular space] ⇌ L-Histidine [periplasm]

35. L-homoserine transport via diffusion (extracellular to periplasm)
   L-Homoserine [extracellular space] ⇌ L-Homoserine [periplasm]

36. Hexanoate transport via diffusion (extracellular to periplasm)
   Hexanoate (n-C6:0) [extracellular space] ⇌ Hexanoate (n-C6:0) [periplasm]

37. Citrate transport via diffusion extracellular to periplasm
   Isocitrate [extracellular space] ⇌ Isocitrate [periplasm]

38. L-alanyl-L-glutamate transport via diffusion (extracellular to periplasm)
   L-alanine-L-glutamate [extracellular space] ⇌ L-alanine-L-glutamate [periplasm]

39. Lactose transport via diffusion (extracellular to periplasm)
   Lactose [extracellular space] ⇌ Lactose [periplasm]

40. L-lysine transport via diffusion (extracellular to periplasm)
   L-Lysine [extracellular space] ⇌ L-Lysine [periplasm]

41. D-mannose transport via diffusion (extracellular to periplasm)
   D-Mannose [extracellular space] ⇌ D-Mannose [periplasm]

42. Methanol transport via diffusion (extracellular to periplasm)
   Methanol [extracellular space] ⇌ Methanol [periplasm]
   Genes: none (spontaneous)

43. D-methionine transport via diffusion (extracellular to periplasm)
   D-Methionine [extracellular space] ⇌ D-Methionine [periplasm]

44. Magnesium (Mg+2) transport via diffusion (extracellular to periplasm)
   Magnesium [extracellular space] ⇌ Magnesium [periplasm]

45. S-methyl-L-methionine transport via diffusion (extracellular to periplasm)
   S-Methyl-L-methionine [extracellular space] ⇌ S-Methyl-L-methionine [periplasm]

46. Ammonia transport via diffusion (extracellular to periplasm)
   Ammonium [extracellular space] ⇌ Ammonium [periplasm]
   Genes: none (spontaneous)

47. Nickel transport via diffusion (extracellular to periplasm)
   Nickel [extracellular space] ⇌ Nickel [periplasm]

48. Nitrite transport via diffusion (extracellular to periplasm)
   Nitrite [extracellular space] ⇌ Nitrite [periplasm]

49. Nitrate transport via diffusion (extracellular to periplasm)
   Nitrate [extracellular space] ⇌ Nitrate [periplasm]

50. Oxygen transport via diffusion (extracellular to periplasm)
   O2 [extracellular space] ⇌ O2 [periplasm]
   Genes: none (spontaneous)

51. Octanoate transport via diffusion (extracellular to periplasm)
   Octanoate (n-C8:0) [extracellular space] ⇌ Octanoate (n-C8:0) [periplasm]

52. Ornithine transport via diffusion (extracellular to periplasm)
   Ornithine [extracellular space] ⇌ Ornithine [periplasm]

53. Phenethylacetaldehyde transport via diffusion (extracellular to periplasm)
   Phenylacetaldehyde [extracellular space] ⇌ Phenylacetaldehyde [periplasm]

54. Phenethylamine transport via diffusion (extracellular to periplasm)
   Phenethylamine [extracellular space] ⇌ Phenethylamine [periplasm]

55. L-phenylalanine transport via diffusion (extracellular to periplasm)
   L-Phenylalanine [extracellular space] ⇌ L-Phenylalanine [periplasm]

56. Propionate transport via diffusion
   Propionate (n-C3:0) [extracellular space] ⇌ Propionate (n-C3:0) [periplasm]

57. L-proline transport via diffusion (extracellular to periplasm)
   L-Proline [extracellular space] ⇌ L-Proline [periplasm]

58. Putrescine transport via diffusion (extracellular to periplasm)
   Putrescine [extracellular space] ⇌ Putrescine [periplasm]

59. Raffinose transport transport via diffusion extracellular to periplasm
   Raffinose [extracellular space] ⇌ Raffinose [periplasm]

60. Ribose transport via diffusion (extracellular to periplasm)
   D-Ribose [extracellular space] ⇌ D-Ribose [periplasm]

61. Selenate transport via diffusion (extracellular to periplasm)
   Selenate [extracellular space] ⇌ Selenate [periplasm]

62. L-serine transport via diffusion (extracellular to periplasm)
   L-Serine [extracellular space] ⇌ L-Serine [periplasm]

63. Shikimate transport via diffusion (extracellular to periplasm)
   Shikimate [extracellular space] ⇌ Shikimate [periplasm]

64. Selenite transport via diffusion (extracellular to periplasm)
   Selenite [extracellular space] ⇌ Selenite [periplasm]

65. Sulfite transport via diffusion (extracellular to periplasm)
   Sulfite [extracellular space] ⇌ Sulfite [periplasm]

66. Sulfate transport via diffusion (extracellular to periplasm)
   Sulfate [extracellular space] ⇌ Sulfate [periplasm]

67. Sucrose transport transport via diffusion (extracellular to periplasm)
   Sucrose [extracellular space] ⇌ Sucrose [periplasm]

68. Sucrose transport via permease
   Sucrose [periplasm] → Sucrose [cytosol]
   Genes: k141_15_24

69. Tetrathionate transport via diffusion extracellular to periplasm
   Tetrathionate [extracellular space] ⇌ Tetrathionate [periplasm]

70. Trehalose transport via diffusion (extracellular to periplasm)
   Trehalose [extracellular space] ⇌ Trehalose [periplasm]

71. L-tryptophan transport via diffusion (extracellular to periplasm)
   L-Tryptophan [extracellular space] ⇌ L-Tryptophan [periplasm]

72. L-tyrosine transport via diffusion (extracellular to periplasm)
   L-Tyrosine [extracellular space] ⇌ L-Tyrosine [periplasm]

73. Uric acid transport
   Urate [extracellular space] ⇌ Urate [periplasm]

74. Uracil transport via diffusion (extracellular to periplasm)
   Uracil [extracellular space] ⇌ Uracil [periplasm]

75. Xanthine transport via diffusion (extracellular to periplasm)
   Xanthine [extracellular space] ⇌ Xanthine [periplasm]

76. D-xylose transport via diffusion (extracellular to periplasm)
   D-Xylose [extracellular space] ⇌ D-Xylose [periplasm]